One subsystem of SRR9205972.asm1 (Gibbons-Lab/2021_microbiome_course_data), a genome-scale metabolic model of an organism or community that the file does not name: 23 reactions and 12 genes.
The model file names no subsystems; reactions are grouped by the subsystem or pathway that their identifiers have in BiGG, VMH, KEGG or MetaCyc, so a group may be only a fragment of its pathway.

1. Homoserine O trans acetylase, EC 2.3.1.31
   Acetyl-CoA + L-Homoserine -> O Acetyl L homoserine + Coenzyme A  (cytosol)
   Genes: k141_53_125 or k141_53_126

2. O acetylhomoserine  thiol  lyase, EC 2.5.1.49
   O Acetyl L homoserine + Methanethiol -> Acetate + H+ + L-Methionine  (cytosol)
   Genes: k141_53_125 or (k141_3_100 and k141_53_125)

3. HCYSS2
   Acetate + H+ + L-Homocysteine + Sulfite + Oxidized thioredoxin -> O Acetyl L homoserine + Reduced thioredoxin + Thiosulfate  (cytosol)
   Genes: k141_53_125

4. O acetylhomoserine  thiol  lyase, EC 2.5.1.49
   O Acetyl L homoserine + Hydrogen sulfide -> Acetate + H+ + L-Homocysteine  (cytosol)
   Genes: k141_53_125

5. Metb1 (rev), EC 2.5.1.48
   O Acetyl L homoserine + L-Cysteine <-> Acetate + L-Cystathionine + H+  (cytosol)
   Genes: k141_53_125

6. Cystathionine g lyase, EC 4.4.1.1
   L-Cystathionine + H2O -> 2-Oxobutanoate + L-Cysteine + Ammonium  (cytosol)
   Genes: k141_53_125

7. O-succinylhomoserine lyase (L-cysteine), EC 2.5.1.48
   L-Cysteine + O-Succinyl-L-homoserine -> L-Cystathionine + H+ + Succinate  (cytosol)
   Genes: k141_53_125

8. Cystathionine b-lyase, EC 4.4.1.8
   L-Cystathionine + H2O -> L-Homocysteine + Ammonium + Pyruvate  (cytosol)
   Genes: k141_53_125 or k141_65_24

9. Adenosylhomocysteinase, EC 3.3.1.1
   S-Adenosyl-L-homocysteine + H2O <-> Adenosine + L-Homocysteine  (cytosol)
   Genes: k141_32_9

10. Cystathionine beta synthase, EC 4.2.1.22
   L-Homocysteine + L-Serine -> L-Cystathionine + H2O  (cytosol)
   Genes: k141_3_100

11. Homocysteine S-methyltransferase, EC 2.1.1.10
   S-Adenosyl-L-methionine + L-Homocysteine -> S-Adenosyl-L-homocysteine + H+ + L-Methionine  (cytosol)
   Genes: k141_63_55 or k141_64_46

12. Cytosine 5 methyltransferase, EC 2.1.1.37
   S-Adenosyl-L-methionine + Cytosine <-> 5-Methylcytosine + S-Adenosyl-L-homocysteine + H+  (cytosol)
   Genes: k141_53_96

13. Methionine adenosyltransferase, EC 2.5.1.6
   ATP + H2O + L-Methionine -> S-Adenosyl-L-methionine + Phosphate + Diphosphate  (cytosol)
   Genes: k141_43_42

14. Methionine g lyase, EC 4.4.1.11
   H2O + L-Methionine -> 2-Oxobutanoate + Methanethiol + Ammonium  (cytosol)
   Genes: k141_53_125

15. Methionine oxidation (spontaneous)
   Hydrogen peroxide + L-Methionine -> H2O + L-Methionine Sulfoxide  (cytosol)
   Genes: none (spontaneous)

16. L-methionine-S-oxide reductase, EC 1.8.4.13, 1.8.4.14
   L-Methionine Sulfoxide + Reduced thioredoxin -> H2O + L-Methionine + Oxidized thioredoxin  (cytosol)
   Genes: k141_53_36 or k141_65_17 or (k141_53_36 and k141_65_17)

17. Methionine oxidation 2 (spontaneous)
   Hydrogen peroxide + L-Methionine -> H2O + L-methionine-R-sulfoxide  (cytosol)
   Genes: none (spontaneous)

18. L-methionine-R-sulfoxide reductase, EC 1.8.4.14
   L-methionine-R-sulfoxide + Reduced thioredoxin -> H2O + L-Methionine + Oxidized thioredoxin  (cytosol)
   Genes: k141_53_36 or k141_65_17 or (k141_53_36 and k141_65_17)

19. MS_1
   L-Homocysteine + 5 Methyltetrahydropteroyltri L glutamate C25H36N8O12 <-> Tetrahydropteroyltri L glutamate C24H34N8O12 + L-Methionine  (cytosol)
   Genes: k141_65_58

20. Methionine synthase, EC 2.1.1.13
   5-Methyltetrahydrofolate + L-Homocysteine -> H+ + L-Methionine + 5,6,7,8-Tetrahydrofolate  (cytosol)
   Genes: k141_64_46

21. O succinylhomoserine lyase  H2S, EC 2.5.1.-, 2.5.1.48
   Hydrogen sulfide + O-Succinyl-L-homoserine <-> L-Homocysteine + Succinate + H+  (cytosol)
   Genes: k141_53_125

22. O-succinylhomoserine lyase (H2S), EC 2.5.1.-, 2.5.1.48
   Hydrogen sulfide + O-Succinyl-L-homoserine <-> H+ + L-Homocysteine + Succinate  (cytosol)
   Genes: k141_53_125

23. O succinylhomoserine lyase  elimination   reversible, EC 2.5.1.48, 4.2.99.9
   H2O + O-Succinyl-L-homoserine -> 2-Oxobutanoate + H+ + Ammonium + Succinate  (cytosol)
   Genes: k141_53_125

Genes: k141_32_9, k141_53_125, k141_3_100, k141_65_24, k141_53_96, k141_63_55, k141_64_46, k141_53_126, k141_43_42, k141_53_36, k141_65_17, k141_65_58

Subsystem: Methionine Metabolism